One subsystem of model (SysBioChalmers/EnzymeConstrained_humanModels), a genome-scale metabolic model of Homo sapiens: 24 reactions and 25 genes.

- chitobiose + H2O -> 2 N-acetylglucosamine in the lysosome. HMR_3988 (EC 3.2.1.52), encoded by HEXB or HEXD or HEXA. PMID 10481922, 2423070, 6219664, 758959.
- H+ + UDP-glucuronate -> CO2 + UDP-xylose in the endoplasmic reticulum. UDP-D-Glucuronate Carboxy-Lyase (UDP-D-Xylose-Forming) (EC 4.1.1.35), encoded by UXS1. PMID 11877387.
- UDP-N-acetyl-D-galactosamine <-> UDP-N-acetylglucosamine in the cytosol. HMR_4159 (EC 5.1.3.7), encoded by GALE. PMID 11841944, 2820646, 656081.
- H2O + UDP-N-acetylglucosamine -> H+ + N-acetyl-D-mannosamine + UDP in the cytosol. HMR_4526 (EC 5.1.3.14), encoded by GNE. PMID 10431835, 15748884, 3740419, 4337336, 5063602, 5417402, 9305887, 9305888.
- ATP + N-acetyl-D-mannosamine -> ADP + H+ + N-acetylmannosamine-6-phosphate in the cytosol. HMR_4528 (EC 2.7.1.60), encoded by GNE. PMID 10431835, 6303311.
- H2O + N-acetylmannosamine-6-phosphate + PEP -> N-acetylneuraminate-9-phosphate + Pi in the cytosol. HMR_4529 (EC 2.5.1.56, 2.5.1.57), encoded by NANS. PMID 10749855, 11886839, 3977862, 6093772.
- H2O + N-acetylneuraminate-9-phosphate -> N-acetylneuraminate + Pi in the cytosol. HMR_4530 (EC 3.1.3.29), encoded by NANP. PMID 16237198, 6093772, 6651781.
- CTP + N-acetylneuraminate -> CMP-N-acetylneuraminate + PPi in the cytosol. HMR_8377 (EC 2.7.7.43), encoded by CMAS.
- ATP + glucosamine -> ADP + glucosamine-6-phosphate + H+ in the cytosol. HMR_4494 (EC 2.7.1.1), encoded by HKDC1 or HK1 or HK2. PMID 16906315, 7061426, 7150652, 8717435.
- glucosamine-6-phosphate + H2O -> fructose-6-phosphate + H+ + NH3 in the cytosol. HMR_4299 (EC 3.5.99.6), encoded by GNPDA1 or GNPDA2. PMID 10481053, 12965206, 14484386, 7577655.
- fructose-6-phosphate + glutamine -> glucosamine-6-phosphate + glutamate in the cytosol. HMR_4300 (EC 2.6.1.16), encoded by GFPT2 or GFPT1. PMID 10806197, 1247594.
- acetyl-CoA + glucosamine-6-phosphate -> CoA + H+ + N-acetylglucosamine-6-phosphate in the cytosol. HMR_4628 (EC 2.3.1.4), encoded by GNPNAT1. PMID 10777580, 13428743, 2390284.
- H2O + N-acetylglucosamine-6-phosphate -> acetate + glucosamine-6-phosphate in the cytosol. HMR_4629 (EC 3.5.1.25), encoded by AMDHD2 or CEMP1.
- N-acetylglucosamine-6-phosphate -> N-acetylglucosamine-1-phosphate in the cytosol. HMR_4631 (EC 5.4.2.3), encoded by PGM3. PMID 11004509, 1149741.
- H+ + N-acetylglucosamine-1-phosphate + UTP -> PPi + UDP-N-acetylglucosamine in the cytosol. HMR_4158 (EC 2.7.7.23), encoded by UAP1 or UAP1L1. PMID 6303311.
- H2O + UDP-N-acetylglucosamine -> H+ + N-acetyl-D-mannosamine + UDP in the endoplasmic reticulum. HMR_4525 (EC 5.1.3.14), encoded by GNE. PMID 10431835, 15748884, 3740419, 4337336, 5063602, 5417402, 9305887, 9305888.
- CMP-neuNGc + PPi <-> CTP + neungc in the cytosol. HMR_4532 (EC 2.7.7.43), encoded by CMAS. PMID 1577759, 422125, 4288894, 4803836, 9689047.
- CMP-N-acetylneuraminate + PPi <-> CTP + N-acetylneuraminate in the nucleus. HMR_4536 (EC 2.7.7.43), encoded by CMAS. PMID 6084482, 9689047.
- dTTP + glucose-1-phosphate + H+ -> dTDP-glucose + PPi in the cytosol. HMR_7696, no gene assigned.
- dTDP-glucose -> 4,6-dideoxy-4-oxo-dTDP-D-glucose + H2O in the cytosol. HMR_7697 (EC 4.2.1.46), encoded by TGDS.
- H2O + mannose-6-phosphate + PEP -> 3-deoxy-D-glycero-D-galacto-2-nonulosonic acid-9-phosphate + Pi in the cytosol. HMR_8371, encoded by NANS.
- chitin-component + H2O -> N-acetylglucosamine in the cytosol. HMR_8375 (EC 3.2.1.14), encoded by MANSC1.
- ATP + N-acetylglucosamine -> ADP + H+ + N-acetylglucosamine-6-phosphate in the cytosol. HMR_4524 (EC 2.7.1.59), encoded by NAGK. PMID 10824116, 9523722.
- H+ + UDP-glucuronate -> CO2 + UDP-xylose in the Golgi apparatus. HMR_8672 (EC 4.1.1.35), encoded by UXS1.

Subsystem: Amino sugar and nucleotide sugar metabolism